Generated by homology with MetaCyc database (JunGeng/Microbiota-D3): inosine-5'-phosphate biosynthesis II
Organism: Anaerobutyricum hallii DSM 3353
5 reactions and 4 genes.

1. inosine monophosphate cyclohydrolase;IMP cyclohydrolase, EC 3.5.4.10
   IMP + H2O <-> 5-formamido-1-(5-phospho-D-ribosyl)-imidazole-4-carboxamide  (system)
   Genes: KDJ91_RS09170

2. phosphoribosylaminoimidazolecarboxamide formyltransferase;AICAR transformylase;aminoimidazole carboxamide ribonucleotide formyltransferase, EC 2.1.2.3
   5-amino-1-(5-phospho-D-ribosyl)imidazole-4-carboxamide + FORMYL-THF-GLU-N <-> 5-formamido-1-(5-phospho-D-ribosyl)-imidazole-4-carboxamide + H4PteGlun  (system)
   Genes: KDJ91_RS09170

3. phosphoribosylaminoimidazole carboxylase, EC 4.1.1.21
   5-amino-1-(5-phospho-D-ribosyl)imidazole-4-carboxylate + 2 H+ <-> 5-amino-1-(5-phospho-beta-D-ribosyl)imidazole + CO2  (system)
   Genes: purE

4. phosphoribosylaminoimidazole-succinocarboxamide synthase;phosphoribosylamidoimidazole-succinocarboxamide synthetase, EC 6.3.2.6
   ATP + L-aspartate + 5-amino-1-(5-phospho-D-ribosyl)imidazole-4-carboxylate -> ADP + 5'-phosphoribosyl-4-(N-succinocarboxamide)-5-aminoimidazole + H+ + phosphate  (system)
   Genes: KDJ91_RS11935

5. adenylosuccinate lyase;SAICAR lyase;5'-phosphoribosyl-4-(N-succinocarboxamide)-5-aminoimidazole lyase, EC 4.3.2.2
   5'-phosphoribosyl-4-(N-succinocarboxamide)-5-aminoimidazole <-> 5-amino-1-(5-phospho-D-ribosyl)imidazole-4-carboxamide + fumarate  (system)
   Genes: purB